Alternate Carbon Metabolism in an organism or community that the file does not name
Subsystem of ModelinRefCondition_dhap (SystemsBioinformatics/cbmpy), a genome-scale metabolic model of an organism or community that the file does not name. It holds 19 reactions.
The model file names no subsystems; reactions are grouped by the subsystem or pathway that their identifiers have in BiGG, VMH, KEGG or MetaCyc, so a group may be only a fragment of its pathway.

1. UDPglucose--hexose-1-phosphate uridylyltransferase (UGLT), EC 2.7.7.12
   alpha-D-Galactose 1-phosphate + UDPglucose <-> UDPgalactose + D-Glucose 1-phosphate  (cytosol)

2. phosphoglucomutase (PGMT), EC 5.4.2.2, 5.4.2.5, 5.4.2.8
   D-Glucose 1-phosphate <-> D-Glucose 6-phosphate  (cytosol)

3. UDPglucose 4-epimerase (UDPG4E), EC 5.1.3.2
   UDPglucose <-> UDPgalactose  (cytosol)

4. lacaldehyde reductase (S-propane-1,2-diol forming) (LCARS), EC 1.1.1.77
   H+ + Nicotinamide adenine dinucleotide - reduced + L-Lactaldehyde <-> Nicotinamide adenine dinucleotide + (S)-Propane-1,2-diol  (cytosol)

5. D-fructokinase // D-fructose(D-mannose)kinase // fructokinase // fructokinase (phosphorylating) (HEX7), EC 2.7.1.1, 2.7.1.4
   ATP + D-Fructose -> ADP + H+ + D-Fructose 6-phosphate  (cytosol)

6. mannose-6-phosphate isomerase (MAN6PI), EC 5.3.1.8
   D-Mannose 6-phosphate <-> D-Fructose 6-phosphate  (cytosol)

7. phosphopentomutase (PPM), EC 5.4.2, 5.4.2.2, 5.4.2.7
   alpha-D-Ribose 1-phosphate <-> alpha-D-Ribose 5-phosphate  (cytosol)

8. Phosphoglycolate phosphatase (PGLYCP), EC 3.1.3.18
   H2O + 2-Phosphoglycolate -> Phosphate + Glycolate  (cytosol)

9. phosphomannomutase (PMANM), EC 5.4.2.8
   D-Mannose 1-phosphate <-> D-Mannose 6-phosphate  (cytosol)

10. Deoxyribokinase (DRBK), EC 2.7.1.15
   ATP + Deoxyribose -> ADP + H+ + 2-Deoxy-D-ribose 5-phosphate  (cytosol)

11. deoxyribose-phosphate aldolase (DRPA), EC 4.1.2.4
   2-Deoxy-D-ribose 5-phosphate -> Acetaldehyde + Glyceraldehyde 3-phosphate  (cytosol)

12. alcohol dehydrogenase (glycerol) (ALCD19), EC 1.1.1.21, 1.1.1.72
   H+ + Nicotinamide adenine dinucleotide - reduced + D-Glyceraldehyde <-> Nicotinamide adenine dinucleotide + Glycerol  (cytosol)

13. Glycerol dehydrogenase (GLYCDx), EC 1.1.1.6
   Nicotinamide adenine dinucleotide + Glycerol -> H+ + Nicotinamide adenine dinucleotide - reduced + Dihydroxyacetone  (cytosol)

14. glycerol kinase (GLYK), EC 2.7.1.30
   ATP + Glycerol -> ADP + H+ + Glycerol 3-phosphate  (cytosol)

15. glycerol-3-phosphate dehydrogenase (NAD) (G3PD2), EC 1.1.1.94
   Nicotinamide adenine dinucleotide + Glycerol 3-phosphate <-> H+ + Nicotinamide adenine dinucleotide - reduced + Dihydroxyacetone phosphate  (cytosol)

16. Phosphofructokinase (2) (PFK_2), EC 2.7.1.11, 2.7.1.144, 2.7.1.56
   ATP + D-Tagatose 6-phosphate -> ADP + H+ + D-Tagatose 1,6-biphosphate  (cytosol)

17. Cytidine hydrolase (CYTDH), EC 3.2.2.3, 3.2.2.8
   H2O + Cytidine -> Cytosine + D-Ribose  (cytosol)

18. ribokinase (RBK), EC 2.7.1.15
   ATP + D-Ribose -> ADP + H+ + alpha-D-Ribose 5-phosphate  (cytosol)

19. tartronate semialdehyde reductase (TRSARr), EC 1.1.1, 1.1.1.60
   H+ + Nicotinamide adenine dinucleotide - reduced + 2-Hydroxy-3-oxopropanoate <-> Nicotinamide adenine dinucleotide + (R)-Glycerate  (cytosol)